One subsystem of AGORA2 Streptococcus agalactiae FSL C1 494, a genome-scale metabolic model of Streptococcus agalactiae FSL C1 494, version 2.01: 10 reactions.

reaction | equation | compartment | EC | gene rule | PMID
Cobinamide adenyltransferase | ATP + Cobinamide + H+ ⇌ Adenosyl cobinamide + triphosphate(5-) | cytosol | 2.5.1.17 | - | -
Adenosyl cobinamide kinase | Adenosyl cobinamide + ATP → Adenosyl cobinamide phosphate + ADP + H+ | cytosol | 2.7.1.156 | - | -
Adenosyl cobinamide phosphate guanyltransferase | Adenosyl cobinamide phosphate + GTP + H+ → Adenosine-GDP-cobinamide + Diphosphate | cytosol | 2.7.1.156 | - | -
Adenosylcobalamin 5-phosphate synthase | Adenosine-GDP-cobinamide + N1-(alpha-D-ribosyl)-5,6-dimethylbenzimidazole → Adenosylcobalamin + GMP + H+ | cytosol | 3.1.3.73 | - | -
Oxygen Independent coproporphyrinogen-III oxidase | 2 S-Adenosyl-L-methionine + Coproporphyrinogen III → 2 CO2 + 2 5-Deoxyadenosine + 2 L-methionine + Protoporphyrinogen IX | cytosol | 1.3.99.22 | - | -
protoporphyrinogen oxidase (anaerobic) | 3 Fumarate + Protoporphyrinogen IX → Protoporphyrin + 3 Succinate | cytosol | 1.3.3.4 | - | -
alpha-ribazole 5-phosphate phosphatase | N1-(5-Phospho-alpha-D-ribosyl)-5,6-dimethylbenzimidazole + H2O → phosphate + N1-(alpha-D-ribosyl)-5,6-dimethylbenzimidazole | cytosol | 3.1.3.- | - | -
uroporphyrinogen methyltransferase | 2 S-Adenosyl-L-methionine + Uroporphyrinogen III → 2 S-Adenosyl-L-homocysteine + dihydrosirohydrochlorin + H+ | cytosol | 2.1.1.107 | - | -
sirohydrochlorin dehydrogenase (NAD) | dihydrosirohydrochlorin + NAD+ → H+ + NADH + sirohydrochlorin | cytosol | 1.3.1.76, 2.1.1.107 | - | -
sirohydrochlorin ferrochelatase | Fe2+ + sirohydrochlorin → 3 H+ + Siroheme | cytosol | 2.1.1.107, 1.3.1.76, 4.99.1.4 | - | -

Subsystem: Vitamin B12 metabolism